RPMI_8226 (SysBioChalmers/EnzymeConstrained_humanModels): Alanine, aspartate and glutamate metabolism
Organism: Homo sapiens
29 reactions and 24 genes.

1. HMR_3822, EC 1.5.1.12
   1-pyrroline-5-carboxylate + 2 H2O + NAD+ → glutamate + H+ + NADH  (mitochondria)
   Genes: ALDH4A1

2. HMR_3802, EC 1.4.1.3
   AKG + 2 H+ + NADH + NH3 ⇌ glutamate + H2O + NAD+  (mitochondria)
   Genes: GLUD1
   Evidence: PMID 11254391, 3377777

3. HMR_3804, EC 1.4.1.3
   AKG + 2 H+ + NADPH + NH3 ⇌ glutamate + H2O + NADP+  (mitochondria)
   Genes: GLUD1
   Evidence: PMID 11254391, 3377777

4. HMR_3827, EC 2.6.1.1
   AKG + aspartate ⇌ glutamate + OAA  (mitochondria)
   Genes: GOT2
   Evidence: PMID 3207426, 7499788, 7719646

5. HMR_4109, EC 2.6.1.2
   AKG + alanine ⇌ glutamate + pyruvate  (mitochondria)
   Genes: GPT2
   Evidence: PMID 15663181, 2088925, 454616

6. HMR_4197, EC 2.6.1.15, 2.6.1.63
   glutamine + pyruvate → 2-oxoglutaramate + alanine  (mitochondria)
   Genes: KYAT3
   Evidence: PMID 12850267, 1296212, 3003500, 4762917, 4797019, 4822504, 5059882

7. HMR_4115, EC 3.5.1.3
   2-oxoglutaramate + H2O → AKG + H+ + NH3  (mitochondria)
   Genes: NIT2
   Evidence: PMID 3003502, 319948, 4436326, 5114531, 894284

8. HMR_3865, EC 2.6.1.1, 2.6.1.7
   3-sulfinoalanine + AKG + H+ → 3-sulfinylpyruvic acid + glutamate  (mitochondria)
   Genes: GOT2

9. HMR_6780, EC 2.6.1.5, 2.6.1.57, 2.6.1.1
   AKG + tyrosine → 4-hydroxyphenylpyruvate + glutamate  (mitochondria)
   Genes: GOT2

10. HMR_3862, EC 3.4.19.5
   asparagine + H2O → aspartate + H+ + NH3  (mitochondria)
   Genes: ASRGL1

11. HMR_3870, EC 1.8.1.7
   GSSG + H+ + NADPH → 2 GSH + NADP+  (mitochondria)
   Genes: GSR
   Evidence: PMID 10708558, 10781871, 1154381, 12821209, 237922, 3003504, 31912, 4380255, 6170346, 8981046, 9621574

12. HMR_3892, EC 3.5.1.2, 3.5.1.38
   glutamine + H2O → glutamate + H+ + NH3  (mitochondria)
   Genes: GLS
   Evidence: PMID 11015561, 11130979, 17267261, 6704422

13. HMR_4118, EC 1.8.1.7
   GSSG + H+ + NADPH → 2 GSH + NADP+  (cytosol)
   Genes: GSR
   Evidence: PMID 10708558, 10781871, 1154381, 12821209, 237922, 3003504, 31912, 4380255, 6170346, 8981046, 9621574

14. HMR_4287, EC 1.2.1.16
   H2O + NADP+ + succinate semialdehyde → 2 H+ + NADPH + succinate  (mitochondria)
   Genes: LDHA
   Evidence: PMID 4066712, 7814412

15. HMR_6969, EC 3.5.1.15
   H2O + N-acetyl-L-asparagine ⇌ acetate + asparagine  (cytosol)
   Genes: ACY3
   Evidence: PMID 10837925, 8252036

16. HMR_4172, EC 3.5.1.1, 3.5.1.38
   asparagine + H2O → aspartate + H+ + NH3  (cytosol)
   Genes: ASRGL1
   Evidence: PMID 4311065, 4894450

17. HMR_3811, EC 6.3.4.5
   aspartate + ATP + citrulline → AMP + argininosuccinate + H+ + PPi  (cytosol)
   Genes: ASS1
   Evidence: PMID 12055339, 518841, 6194510, 650761, 652976, 7776957

18. HMR_3813, EC 4.3.2.1
   arginine + fumarate ⇌ argininosuccinate  (cytosol)
   Genes: ASL or CRCP
   Evidence: PMID 11092456, 12055339

19. HMR_3829, EC 2.6.1.1
   AKG + aspartate ⇌ glutamate + OAA  (cytosol)
   Genes: GOT1
   Evidence: PMID 3207426, 7499788, 7719646

20. HMR_3890, EC 6.3.1.2
   ATP + glutamate + NH3 → ADP + glutamine + Pi  (cytosol)
   Genes: GLUL
   Evidence: PMID 11080211, 1356223, 14583610, 16213501, 7595668, 8838581, 9053810

21. HMR_9802, EC 3.5.1.2, 3.5.1.38
   glutamine + H2O → glutamate + H+ + NH3  (cytosol)
   Genes: GLS2
   Evidence: PMID 11015561, 11130979, 17267261, 6704422

22. HMR_3899, EC 2.6.1.2
   AKG + alanine ⇌ glutamate + pyruvate  (cytosol)
   Genes: GPT
   Evidence: PMID 15663181, 2088925, 454616

23. HMR_4196, EC 2.6.1.15, 2.6.1.63
   glutamine + pyruvate → 2-oxoglutaramate + alanine  (cytosol)
   Genes: KYAT1
   Evidence: PMID 12850267, 1296212, 3003500, 4762917, 4797019, 4822504, 5059882

24. HMR_4114, EC 3.5.1.3
   2-oxoglutaramate + H2O → AKG + H+ + NH3  (cytosol)
   Genes: NIT2
   Evidence: PMID 3003502, 319948, 4436326, 5114531, 894284

25. HMR_7642
   D-alanine ⇌ alanine  (cytosol)
   Genes: PLPBP

26. HMR_3903, EC 6.3.5.4
   aspartate + ATP + glutamine + H2O → AMP + asparagine + glutamate + H+ + PPi  (cytosol)
   Genes: ASNS
   Evidence: PMID 4216348

27. HMR_3831, EC 4.3.1.1
   aspartate → fumarate + H+ + NH3  (cytosol)
   Genes: FH

28. HMR_8628, EC 3.5.1.15
   H2O + N-acetyl-L-aspartate → acetate + aspartate  (cytosol)
   Genes: ACY3

29. HMR_4285, EC 1.2.1.24, 1.2.1.16
   H2O + NAD+ + succinate semialdehyde → 2 H+ + NADH + succinate  (mitochondria)
   Genes: ALDH5A1 or KIAA0319
   Evidence: PMID 3190233, 656447, 7616245, 7814412

Genes: GLUD1, ASS1, ASL, CRCP, ALDH4A1, GOT2, GOT1, FH, ASRGL1, GSR, GLUL, GLS, GLS2, GPT, ASNS, GPT2, NIT2, KYAT1, KYAT3, LDHA, ACY3, PLPBP, ALDH5A1, KIAA0319